Selenocysteine metabolism in an organism or community that the file does not name
Subsystem of 2015_09_22 (marichards/methanococcus), a genome-scale metabolic model of an organism or community that the file does not name. It holds 6 reactions and 4 genes.

1. Seryl-tRNA synthetase (selenocysteine) (rxn09249[c0]), EC 6.1.1.11
   ATP + L-Serine + tRNA(SeCys) <=> PPi + AMP + L-Seryl-tRNA(Sec)  (cytosol)
   Genes: mmp0879

2. L-seryl-tRNA(Sec) kinase (rxn11751[c0]), EC 2.7.1.-
   ATP + L-Seryl-tRNA(Sec) <=> ADP + O-Phosphoseryl-tRNA(Sec)  (cytosol)
   Genes: mmp1490

3. O-phosphoseryl-tRNA(Sec) selenium transferase (rxn11752[c0]), EC 2.9.1.-
   3 H+ + Selenophosphate + O-Phosphoseryl-tRNA(Sec) <=> PPi + L-Selenocysteinyl-tRNA(Sec)  (cytosol)
   Genes: mmp0595

4. rxn11950 (rxn11950[c0])
   L-Selenocysteinyl-tRNA(Sec) <=> Selenoprotein  (cytosol)

5. Hydrogen selenide:NADP+ oxidoreductase (rxn11571[c0]), EC 1.8.1.-
   3 H2O + 3 NADP + Selenide <=> 3 H+ + 3 NADPH + Selenite  (cytosol)
   Genes: mmp0959

6. Selenite:NADP+ oxidoreductase (rxn07210[c0]), EC 1.97.1.9
   H2O + NADP + Selenite <=> NADPH + Selenate  (cytosol)